AGORA2 Enterococcus faecalis DAPTO 516: genome-scale metabolic model of Enterococcus faecalis DAPTO 516 (version 2.01)
AGORA2 reconstructs the metabolism of human-associated microbes: drafts from KBase/ModelSEED refined with the DEMETER pipeline (Heinken et al. 2023, PMID 36658342).

The model has 1546 reactions, 1452 metabolites and 1164 genes. Metabolites by compartment: cytosol 1277, extracellular space 175.

Subsystems (reactions, genes):
- Exchange/demand reaction: 189, 138
- Glycerophospholipid metabolism: 176, 60
- Transport, extracellular: 175, 207
- Fatty acid synthesis: 117, 8
- Nucleotide interconversion: 75, 56
- Cell wall biosynthesis: 61, 48
- Glycolysis/gluconeogenesis: 35, 68
- Pyruvate metabolism: 27, 51
- Pentose phosphate pathway: 27, 38
- Folate metabolism: 27, 30
- Xenobiotics metabolism: 26, 30
- Ubiquinone and other terpenoid-quinone biosynthesis: 25, 12
- Purine catabolism: 23, 34
- Arginine and proline metabolism: 22, 44
- Pyrimidine synthesis: 22, 18
- Pyrimidine catabolism: 20, 26
- Methionine and cysteine metabolism: 19, 30
- Peptide metabolism: 18, 2
- Valine, leucine, and isoleucine metabolism: 17, 11
- Fructose and mannose metabolism: 17, 24
- Pentose and glucuronate interconversions: 16, 21
- Aminosugar metabolism: 16, 21
- Reactions with no subsystem: 16, 17
- Flavonoid, isoflavonoid, and polyphenol metabolism: 15, 18
- NAD metabolism: 14, 17
- Glycine, serine, alanine, and threonine metabolism: 13, 18
- Starch and sucrose metabolism: 13, 21
- Phenylalanine metabolism: 13, 15
- CoA synthesis: 12, 14
- Vitamin B12 metabolism: 12, 2
- Miscellaneous: 12, 20
- Galactose metabolism: 12, 21
- Purine synthesis: 11, 13
- Terpenoid backbone biosynthesis: 11, 13
- Lysine metabolism: 10, 14
- Thiamine metabolism: 10, 19
- Glutamate metabolism: 9, 12
- Propanoate metabolism: 8, 13
- Alanine and aspartate metabolism: 8, 9
- Vitamin B2 metabolism: 8, 13
- Tyrosine metabolism: 7, 13
- Heme synthesis: 7, 1
- Squalene and cholesterol synthesis: 7, 14
- Vitamin B6 metabolism: 6, 8
- Beta-alanine metabolism: 6, 8
- Sulfur metabolism: 6, 15
- Sphingolipid metabolism: 6, 10
- Drug metabolism: 6, 8
- Glutathione metabolism: 6, 8
- Urea cycle: 6, 6
- Glyoxylate and dicarboxylate metabolism: 5, 7
- Plant polysaccharide degradation: 5, 2
- Fatty acid oxidation: 5, 10
- N-glycan degradation: 5, 8
- Vitamin A metabolism: 5, 9
- Citric acid cycle: 5, 8
- O-glycan degradation: 5, 6
- Inositol phosphate metabolism: 5, 5
- Tryptophan metabolism: 4, 3
- Nucleotide salvage pathway: 4, 8
- Nucleotide sugar metabolism: 4, 10
- Cholesterol metabolism: 4, 5
- Histidine metabolism: 4, 5
- Selenoamino acid metabolism: 4, 6
- Benzoate degradation: 3, 2
- Zeatin biosynthesis: 3, 3
- Butanoate metabolism: 3, 4
- Ascorbate and aldarate metabolism: 3, 6
- Biotin metabolism: 3, 8
- ROS detoxification: 3, 8
- Others: 3, 6
- Cyanoamino acid metabolism: 2, 3
- Aminobenzoate degradation: 2, 4
- Tropane, piperidine and pyridine alkaloid biosynthesis: 2, 1
- Atrazine degradation: 2, 4
- C5-branched dibasic acid metabolism: 2, 3
- Vitamin C metabolism: 2, 1
- Bile acid metabolism: 2, 11
- tRNA Charging: 2, 1
- Lipopolysaccharide biosynthesis: 2, 3
- Histone phosphorylation: 2, 4
- Unassigned: 2, 8
- Taurine and hypotaurine metabolism: 2, 2
- Carbon fixation pathways in prokaryotes: 1, 1
- Methane metabolism: 1, 4
- Caffeine metabolism: 1, 1
- Toluene degradation: 1, 1
- Nicotine degradation: 1, 1
- Heparan sulfate degradation: 1, 2
- Geraniol degradation: 1, 2
- Tetrahydrobiopterin metabolism: 1, 1
- Xylene degradation: 1, 1
- Glycosphingolipid metabolism: 1, 2
- Biosynthesis of siderophore group nonribosomal peptides: 1, 2
- Primary amine metabolism: 1, 4
- Chloroalkane and chloroalkene degradation: 1, 1
- Oxidative phosphorylation: 1, 2
- Lipoate metabolism: 1, 2
- CoA catabolism: 1, 1
- Bile acid synthesis: 1, 5